Amino sugar and nucleotide sugar metabolism in Escherichia coli 83972
Subsystem of Escherichia_16 (cgj-tang/MAMBO_MCMC_run), a genome-scale metabolic model of Escherichia coli 83972. It holds 19 reactions and 21 genes.
The model file names no subsystems; reactions are grouped by the subsystem or pathway that their identifiers have in BiGG, VMH, KEGG or MetaCyc, so a group may be only a fragment of its pathway.

1. N Acetylneuraminate pyruvate lyase N acetyl D mannosamine forming (rxn01322_c0), EC 2.7.1.59, 4.1.3.3, 4.2.1.66
   Neu5Ac <-> Pyruvate + N-Acetyl-D-mannosamine  (cytosol_0)
   Genes: ((fig|525281.3.peg.3742) or (fig|525281.3.peg.3297)) or ((fig|525281.3.peg.3297) or (fig|525281.3.peg.3742))

2. ATP:N-acyl-D-mannosamine 6-phosphotransferase (rxn01951_c0), EC 2.7.1.60
   ATP + N-Acetyl-D-mannosamine <-> ADP + H+ + N-Acetylmannosamine 6-phosphate  (cytosol_0)
   Genes: (fig|525281.3.peg.3296) or (fig|525281.3.peg.3739)

3. N-Acetyl-D-glucosamine 6-phosphate 2-epimerase (rxn01506_c0), EC 5.1.3.9
   N-Acetyl-D-glucosamine 6-phosphate <-> N-Acetylmannosamine 6-phosphate  (cytosol_0)
   Genes: fig|525281.3.peg.3740

4. ATP:L-arabinose 1-phosphotransferase (rxn01287_c0), EC 2.7.1.46
   ATP + L-Arabinose <-> ADP + H+ + beta-L-Arabinose 1-phosphate  (cytosol_0)
   Genes: fig|525281.3.peg.3391

5. CDP-3,6-dideoxy-D-glucose 2-epimerase (rxn02975_c0), EC 5.1.3.10
   CDPparatose <-> CDPtyvelose  (cytosol_0)
   Genes: fig|525281.3.peg.4894

6. N-Acetyl-D-glucosamine 1-phosphate 1,6-phosphomutase (rxn01505_c0), EC 5.4.2.3
   N-Acetyl-D-glucosamine 6-phosphate <-> N-Acetyl-D-glucosamine1-phosphate  (cytosol_0)
   Genes: fig|525281.3.peg.1295

7. UTP:N-acetyl-alpha-D-glucosamine-1-phosphate uridylyltransferase (rxn00293_c0), EC 2.7.7.23
   UTP + N-Acetyl-D-glucosamine1-phosphate <-> PPi + UDP-N-acetylglucosamine  (cytosol_0)
   Genes: ((fig|525281.3.peg.3229) and (fig|525281.3.peg.3229)) or (fig|525281.3.peg.2870)

8. UDP-N-acetyl-D-glucosamine 2-epimerase (rxn00292_c0), EC 3.2.1.183, 5.1.3.14
   H2O + UDP-N-acetylglucosamine -> UDP + N-Acetyl-D-mannosamine  (cytosol_0)
   Genes: fig|525281.3.peg.4894

9. UDP-N-acetyl-D-glucosamine 4-epimerase (rxn00295_c0), EC 5.1.3.2, 5.1.3.7
   UDP-N-acetylglucosamine <-> UDP-N-acetyl-D-galactosamine  (cytosol_0)
   Genes: (fig|525281.3.peg.2198) or (fig|525281.3.peg.2198)

10. UDP-N-acetyl-D-glucosamine 2-epimerase (rxn00297_c0), EC 5.1.3.14
   UDP-N-acetylglucosamine <-> UDP-N-acetyl-D-mannosamine  (cytosol_0)
   Genes: fig|525281.3.peg.4894

11. UDP-N-acetyl-D-mannosamine:NAD+ 1-oxidoreductase (rxn02377_c0), EC 1.1.1.-, 1.1.1.336
   H2O + 2 NAD + UDP-N-acetyl-D-mannosamine <-> 2 NADH + 3 H+ + UDP-N-acetyl-D-mannosaminouronate  (cytosol_0)
   Genes: fig|525281.3.peg.4893

12. Phosphoenolpyruvate UDP N acetyl D glucosamine 1 carboxyvinyl transferase (rxn00461_c0), EC 2.5.1.7
   UDP-N-acetylglucosamine + Phosphoenolpyruvate <-> Phosphate + UDP-N-acetylglucosamine enolpyruvate  (cytosol_0)
   Genes: fig|525281.3.peg.3711

13. UDP-N-acetylmuramate:NADP+ oxidoreductase (rxn02285_c0), EC 1.1.1.158, 1.3.1.98
   NADP + UDP-MurNAc <-> NADPH + H+ + UDP-N-acetylglucosamine enolpyruvate  (cytosol_0)
   Genes: fig|525281.3.peg.4749

14. N-Acetyl-D-glucosamine-6-phosphate amidohydrolase (rxn01484_c0), EC 3.5.1.25
   H2O + N-Acetyl-D-glucosamine 6-phosphate <-> Acetate + D-Glucosamine phosphate  (cytosol_0)
   Genes: fig|525281.3.peg.2276

15. D glucosamine 6 phosphate aminohydrolase ketol isomerizing (rxn00552_c0), EC 3.5.99.6
   H2O + D-Glucosamine phosphate -> NH3 + D-fructose-6-phosphate  (cytosol_0)
   Genes: fig|525281.3.peg.2275

16. ATP D glucosamine 6 phosphotransferase (rxn01439_c0), EC 2.7.1.1, 2.7.1.8
   ATP + GLUM <-> ADP + H+ + D-Glucosamine phosphate  (cytosol_0)
   Genes: fig|525281.3.peg.3970

17. D-Glucosamine 1-phosphate 1,6-phosphomutase (rxn01485_c0), EC 5.4.2.10
   D-Glucosamine1-phosphate <-> D-Glucosamine phosphate  (cytosol_0)
   Genes: fig|525281.3.peg.3698

18. UDP glucose 4 6 hydro lyase UDP 4 dehydro 6 deoxy D glucose forming (rxn00215_c0), EC 4.2.1.76
   UDP-glucose <-> H2O + UDP-4-oxo-6-deoxy-D-glucose  (cytosol_0)
   Genes: (fig|525281.3.peg.3323) or (fig|525281.3.peg.1355) or (fig|525281.3.peg.982)

19. Acetyl-CoA:D-glucosamine-1-phosphate N-acetyltransferase (rxn03638_c0), EC 2.3.1.157
   Acetyl-CoA + D-Glucosamine1-phosphate -> CoA + H+ + N-Acetyl-D-glucosamine1-phosphate  (cytosol_0)
   Genes: (fig|525281.3.peg.3229) and (fig|525281.3.peg.3229)

Genes: fig|525281.3.peg.3742, fig|525281.3.peg.3297, fig|525281.3.peg.3391, fig|525281.3.peg.4894, fig|525281.3.peg.2198, fig|525281.3.peg.1295, fig|525281.3.peg.2276, fig|525281.3.peg.4893, fig|525281.3.peg.3296, fig|525281.3.peg.3739, fig|525281.3.peg.2275, fig|525281.3.peg.3323, fig|525281.3.peg.1355, fig|525281.3.peg.982, fig|525281.3.peg.3970, fig|525281.3.peg.3740, fig|525281.3.peg.4749, fig|525281.3.peg.3711, fig|525281.3.peg.3229, fig|525281.3.peg.3698, fig|525281.3.peg.2870